Phenylobacterium-zucineum (paromita98/RECONSTRUCTION-OF-GENOME-SCALE-METABOLIC-MODEL): L-glutamate degradation II
Organism: Phenylobacterium zucineum
8 reactions and 3 genes.

1. L-Aspartate:2-oxoglutarate aminotransferase (rxn00260_c0), EC 2.6.1.1
   2-Oxoglutarate + L-Aspartate <=> L-Glutamate + Oxaloacetate  (cytosol)
   Genes: NC_011144_1_2597668_2598834

2. L-Phenylalanine:2-oxoglutarate aminotransferase (rxn00493_c0), EC 2.6.1.1, 2.6.1.57, 2.6.1.27
   2-Oxoglutarate + L-Phenylalanine <=> L-Glutamate + Phenylpyruvate  (cytosol)
   Genes: NC_011144_1_1853966_1852809 or NC_011144_1_2597668_2598834

3. L-Tyrosine:2-oxoglutarate aminotransferase (rxn00527_c0), EC 2.6.1.1
   2-Oxoglutarate + L-Tyrosine <=> L-Glutamate + p-hydroxyphenylpyruvate  (cytosol)
   Genes: NC_011144_1_1853966_1852809 or NC_011144_1_2597668_2598834

4. L-Cysteine:2-oxoglutarate aminotransferase (rxn00647_c0), EC 2.6.1.1
   2-Oxoglutarate + L-Cysteine <=> L-Glutamate + Mercaptopyruvate  (cytosol)
   Genes: NC_011144_1_2597668_2598834

5. L-Cysteate:2-oxoglutarate aminotransferase (rxn01757_c0), EC 2.6.1.1
   2-Oxoglutarate + L-Cysteate <=> L-Glutamate + 3-Sulfopyruvate  (cytosol)
   Genes: NC_011144_1_2597668_2598834

6. 3-Sulfino-L-alanine:2-oxoglutarate aminotransferase (rxn01906_c0), EC 2.6.1.1
   2-Oxoglutarate + 3-Sulfinoalanine <=> L-Glutamate + 3-Sulfinopyruvate  (cytosol)
   Genes: NC_011144_1_2597668_2598834

7. L-erythro-4-Hydroxyglutamate:2-oxoglutarate aminotransferase (rxn15507_c0), EC 2.6.1.1
   2-Oxoglutarate + (2S,4R)-2-amino-4-hydroxypentanedioate <=> L-Glutamate + (2R)-2-hydroxy-4-oxopentanedioate  (cytosol)
   Genes: NC_011144_1_2597668_2598834

8. L-Aspartate ammonia-lyase (rxn00347_c0), EC 4.3.1.1
   L-Aspartate => NH3 + Fumarate  (cytosol)
   Genes: NC_011144_1_864980_863595

Genes: NC_011144_1_2597668_2598834, NC_011144_1_864980_863595, NC_011144_1_1853966_1852809